One subsystem of SRR22360819_bin.4 (ParkinsonLab/Chicken_microbiome), a genome-scale metabolic model of an organism or community that the file does not name: 28 reactions and 5 genes.

- NAD + Ethanol ⇌ H+ + NADH + Acetaldehyde in the cytosol. Ethanol:NAD+ oxidoreductase (EC 1.1.1.1), encoded by k141_130076_4633_5847. KEGG R00754; MetaNetX MNXR95725.
- NAD + Glycerol ⇌ H+ + NADH + D-Glyceraldehyde in the cytosol. Glycerol:NAD+ oxidoreductase (EC 1.1.1.21, 1.1.1.139), encoded by k141_130076_4633_5847 or k141_82305_12322_11546. KEGG R01036; MetaNetX MNXR95709.
- NAD + Retinol ⇌ H+ + NADH + Retinal in the cytosol. Retinol:NAD+ oxidoreductase (EC 1.1.1.1), encoded by k141_130076_4633_5847. KEGG R02124; MetaNetX MNXR103439.
- H+ + NADH + Propanal ⇌ NAD + Optal in the cytosol. Propane-1,3-diol:NAD+ 1-oxidoreductase (EC 1.1.1.1), encoded by k141_130076_4633_5847. KEGG R02377; MetaNetX MNXR95727.
- NAD + 2-phenylethanol ⇌ H+ + NADH + alpha-Tolualdehyde in the cytosol. Phenylethylalcohol:NAD+ oxidoreductase (EC 1.1.1.1), encoded by k141_130076_4633_5847. KEGG R02611; MetaNetX MNXR95722.
- H+ + NADPH + ALCTT → NADP + 2,3-Dihydroxy-isovalerate in the cytosol. 2,3-Dihydroxy-3-methylbutanoate:NADP+ oxidoreductase (isomerizing) (EC 1.1.1.86, 1.1.1.89), encoded by k141_100029_23230_24102 or k141_131432_9048_8056. KEGG R03051; MetaNetX MNXR107913.
- 2,3-Dihydroxy-isovalerate → H2O + 3-Methyl-2-oxobutanoate in the cytosol. 2,3-Dihydroxy-3-methylbutanoate hydro-lyase (EC 4.2.1.9), encoded by k141_184456_17982_16345. KEGG R01209; MetaNetX MNXR106867.
- NADP + 2,3-Dihydroxy-isovalerate ⇌ H+ + NADPH + 2-Oxo-3-hydroxyisovalerate in the cytosol. (R)-2,3-Dihydroxy-3-methylbutanoate:NADP+ oxidoreductase (isomerizing) (EC 1.1.1.86, 1.1.1.89), encoded by k141_100029_23230_24102 or k141_131432_9048_8056.
- (2S)-2-hydroxy-2-methyl-3-oxobutanoate ⇌ 2-Oxo-3-hydroxyisovalerate in the cytosol. (S)-2-Acetolactate methylmutase (EC 1.1.1.86, 1.1.1.89), encoded by k141_100029_23230_24102 or k141_131432_9048_8056.
- NAD + Tyrosol ⇌ H+ + NADH + 4-Hydroxyphenylacetaldehyde in the cytosol. 4-Hydroxyphenylethanol:NAD+ oxidoreductase (EC 1.1.1.1), encoded by k141_130076_4633_5847. KEGG R04304; MetaNetX MNXR108795.
- NAD + 5beta-Cholestane-3alpha,7alpha,26-triol ⇌ H+ + NADH + 3alpha,7alpha-Dihydroxy-5beta-cholestan-26-al in the cytosol. rxn03282 (EC 1.1.1.1), encoded by k141_130076_4633_5847. KEGG R04805; MetaNetX MNXR109129.
- NAD + 3,4-Dihydroxyphenylethyleneglycol ⇌ H+ + NADH + 3,4-Dihydroxymandelaldehyde in the cytosol. 3,4-Dihydroxyphenylethyleneglycol:NAD+ oxidoreductase (EC 1.1.1.1), encoded by k141_130076_4633_5847. KEGG R04880; MetaNetX MNXR94833.
- 2-Aceto-2-hydroxybutanoate ⇌ (R)-3-Hydroxy-3-methyl-2-oxopentanoate in the cytosol. (S)-2-Aceto-2-hydroxybutanoate:NADP+ oxidoreductase (isomerizing) (EC 1.1.1.86, 1.1.1.89), encoded by k141_100029_23230_24102 or k141_131432_9048_8056.
- NADP + 2,3-Dihydroxy-3-methylvalerate ⇌ H+ + NADPH + (R)-3-Hydroxy-3-methyl-2-oxopentanoate in the cytosol. (R)-2,3-Dihydroxy-3-methylpentanoate:NADP+ oxidoreductase (isomerizing) (EC 1.1.1.86, 1.1.1.89), encoded by k141_100029_23230_24102 or k141_131432_9048_8056.
- NAD + Isoamyl alcohol ⇌ H+ + NADH + 3-Methylbutanal in the cytosol. 3-Methylbutanol:NAD(P) oxidoreductase (EC 1.1.1.1), encoded by k141_130076_4633_5847. MetaNetX MNXR95720.
- NAD + 1-Naphthalenemethanol ⇌ H+ + NADH + 1-Naphthaldehyde in the cytosol. 1-hydroxymethylnaphthalene:NAD+ oxidoreductase (EC 1.1.1.1), encoded by k141_130076_4633_5847. KEGG R06917; MetaNetX MNXR110642.
- NAD + (2-Naphthyl)methanol ⇌ H+ + NADH + 2-Naphthaldehyde in the cytosol. (2-naphthyl)methanol:NAD+ oxidoreductase (EC 1.1.1.1), encoded by k141_130076_4633_5847. KEGG R06927; MetaNetX MNXR110652.
- H+ + NADH + Chloral hydrate → H2O + NAD + Trichloroethanol in the cytosol. Trichloroethanol:NAD+ oxidoreductase (EC 1.1.1.1), encoded by k141_130076_4633_5847. KEGG R07105; MetaNetX MNXR110813.
- H+ + NADPH + 2-Aceto-2-hydroxybutanoate ⇌ NADP + 2,3-Dihydroxy-3-methylvalerate in the cytosol. ketol-acid reductoisomerase (2-Acetolactate) (EC 1.1.1.86, 1.1.1.89), encoded by k141_100029_23230_24102 or k141_131432_9048_8056.
- 2,3-Dihydroxy-3-methylvalerate → H2O + 3MOP in the cytosol. (R)-2,3-Dihydroxy-3-methylpentanoate hydro-lyase (EC 4.2.1.9), encoded by k141_184456_17982_16345.
- 2,3-Dihydroxy-3-methylvalerate → H2O + (R)-2-Oxo-3-methylpentanoate in the cytosol. dihydroxy-acid dehydratase (2,3-dihydroxy-3-methylpentanoate) (EC 4.2.1.9), encoded by k141_184456_17982_16345.
- H+ + NADH + Aldophosphamide ⇌ NAD + Alcophosphamide in the cytosol. alcophosphamide:NAD+ oxidoreductase (EC 1.1.1.1), encoded by k141_130076_4633_5847. KEGG R08281; MetaNetX MNXR111836.
- NAD + 2-Phenyl-1,3-propanediol monocarbamate ⇌ H+ + NADH + 3-Carbamoyl-2-phenylpropionaldehyde in the cytosol. 2-phenyl-1,3-propanediol monocarbamate:NAD+ oxidoreductase (EC 1.1.1.1), encoded by k141_130076_4633_5847. KEGG R08306; MetaNetX MNXR111858.
- NAD + 4-Hydroxy-5-phenyltetrahydro-1,3-oxazin-2-one ⇌ H+ + NADH + 5-Phenyl-1,3-oxazinane-2,4-dione in the cytosol. 4-hydroxy-5-phenyltetrahydro-1,3-oxazin-2-one:NAD+ oxidoreductase (EC 1.1.1.1), encoded by k141_130076_4633_5847. KEGG R08310; MetaNetX MNXR111862.
- NAD + trans-3-Chloro-2-propene-1-ol ⇌ H+ + NADH + 3-Chloroallyl aldehyde in the cytosol. trans-3-Chloro-2-propene-1-ol:NAD+ oxidoreductase (EC 1.1.1.1), encoded by k141_130076_4633_5847. KEGG R05233; MetaNetX MNXR109409.
- NAD + cis-3-Chloro-2-propene-1-ol ⇌ H+ + NADH + cis-3-Chloroallyl aldehyde in the cytosol. cis-3-Chloro-2-propene-1-ol:NAD+ oxidoreductase (EC 1.1.1.1), encoded by k141_130076_4633_5847. KEGG R05234; MetaNetX MNXR109410.
- NADP + (2R)-2,3-dihydroxy-3-methylbutanoate ⇌ H+ + NADPH + (2S)-2-hydroxy-2-methyl-3-oxobutanoate in the cytosol. (R)-2,3-Dihydroxy-3-methylbutanoate:NADP+ oxidoreductase (isomerizing) (EC 1.1.1.86, 1.1.1.89), encoded by k141_100029_23230_24102 or k141_131432_9048_8056.
- (2R)-2,3-dihydroxy-3-methylbutanoate → H2O + 3-Methyl-2-oxobutanoate in the cytosol. (R)-2,3-Dihydroxy-3-methylbutanoate hydro-lyase (EC 4.2.1.9), encoded by k141_184456_17982_16345.

Subsystem: pyruvate fermentation to isobutanol (engineered)